EMBL GEMs Lachnoanaerobaculum saburreum DNF00896: Inorganic Ion Transport and Metabolism
Organism: Lachnoanaerobaculum saburreum DNF00896
18 reactions and 10 genes.
The model file names no subsystems; reactions are grouped by the subsystem or pathway that their identifiers have in BiGG, VMH, KEGG or MetaCyc, so a group may be only a fragment of its pathway.

- Calcium [cytosol] + Sodium [periplasm] ⇌ Sodium [cytosol] + Calcium [periplasm]. Calcium / sodium antiporter (1:1), encoded by WP_060931340.1.
- Cadmium [periplasm] → Cadmium [cytosol]. Cadmium (+2) transport in via permease (no H+), no gene assigned.
- H+ [cytosol] + 2 Chloride [periplasm] → 2 Chloride [cytosol] + H+ [periplasm]. Chloride transport out via proton antiport (2:1) (periplasm), encoded by WP_060930688.1.
- ATP [cytosol] + H2O [cytosol] + Fe2+ [periplasm] → ADP [cytosol] + Fe2+ [cytosol] + H+ [cytosol] + Phosphate [cytosol]. Iron (II) transport via ABC system (periplasm), encoded by WP_060932057.1 or WP_060932304.1.
- ATP [cytosol] + H2O [cytosol] + Fe-enterobactin [periplasm] → ADP [cytosol] + Fe-enterobactin [cytosol] + H+ [cytosol] + Phosphate [cytosol]. Fe-enterobactin transport via ABC system (periplasm) (EC 3.6.3.34), no gene assigned.
- FADH2 + 2 Fe-enterobactin → 2 Enterochelin + FAD + 2 Fe2+ + 2 H+ in the cytosol. Fe-enterobactin reduction (Fe(III)-unloading), no gene assigned.
- Enterochelin [periplasm] + H+ [periplasm] → H+ [cytosol] + Enterochelin [extracellular space]. Enterochelin transport (secretion periplasm), no gene assigned.
- 4 Fe2+ + 4 H+ + O2 → 4 Fe3+ + 2 H2O in the periplasm. Ferroxidase (EC 1.16.3.1), encoded by WP_005606293.1.
- ATP [cytosol] + H2O [cytosol] + Magnesium [periplasm] → ADP [cytosol] + H+ [cytosol] + Magnesium [cytosol] + Phosphate [cytosol]. Magnesium (Mg+2) ABC transporter (ubtake, periplasm) (EC 3.6.3.2), encoded by WP_060930559.1 or WP_082749838.1.
- Nitrous oxide [periplasm] ⇌ Nitrous oxide [cytosol]. Nitrious oxide transport (diffusion), spontaneous (no gene).
- Sodium [cytosol] + H+ [periplasm] → H+ [cytosol] + Sodium [periplasm]. Sodium transport out via proton antiport (cytoplasm to periplasm), encoded by WP_060931759.1.
- Ammonium [periplasm] ⇌ Ammonium [cytosol]. Ammonia reversible transport (periplasm), spontaneous (no gene).
- O2 [periplasm] ⇌ O2 [cytosol]. O2 transport via diffusion (periplasm), spontaneous (no gene).
- H+ [periplasm] + Sulfate [periplasm] → H+ [cytosol] + Sulfate [cytosol]. Sulfate transport in via proton symport (periplasm to cytoplasm), encoded by WP_060931890.1.
- Nickel [cytosol] + H+ [periplasm] → H+ [cytosol] + Nickel [periplasm]. Nickle (Ni+2) transport out via proton antiport (periplasm), no gene assigned.
- ATP [cytosol] + H2O [cytosol] + Nickel [periplasm] → ADP [cytosol] + H+ [cytosol] + Nickel [cytosol] + Phosphate [cytosol]. Nickel transport via ABC system (uptake, periplasm) (EC 3.6.3.24), encoded by WP_082749838.1.
- ATP [cytosol] + H2O [cytosol] + Zinc [cytosol] → ADP [cytosol] + H+ [cytosol] + Phosphate [cytosol] + Zinc [periplasm]. Zinc (Zn+2) ABC transporter, efflux (periplasm) (EC 3.6.3.5), encoded by WP_060930945.1.
- Zinc [periplasm] → Zinc [cytosol]. Zinc transport in via permease (no H+), no gene assigned.